EMBL GEMs Prevotella salivae DSM 15606: Riboflavin metabolism
Organism: Prevotella salivae DSM 15606
3 reactions and 3 genes.
The model file names no subsystems; reactions are grouped by the subsystem or pathway that their identifiers have in BiGG, VMH, KEGG or MetaCyc, so a group may be only a fragment of its pathway.

1. ACP1 FMN, EC 3.1.3.2
   FMN + H2O => Phosphate + Riboflavin  (cytosol)
   Genes: WP_007135715.1

2. GTP cyclohydrolase II
   GTP + 3 H2O => Formate + 2 H+ + Diphosphate + 2 5 Diamino 6 hydroxy 4 5 phosphoribosylamino pyrimidine  (cytosol)
   Genes: WP_007134420.1

3. Diaminohydroxyphosphoribosylaminopyrimidine deaminase
   H+ + H2O + 2 5 Diamino 6 hydroxy 4 5 phosphoribosylamino pyrimidine => 5-Amino-6-(5'-phosphoribosylamino)uracil + Ammonium  (cytosol)
   Genes: WP_007134996.1

Genes: WP_007135715.1, WP_007134996.1, WP_007134420.1